One subsystem of Model Exported from COBRA Toolbox (hongzhonglu/yeast_GEM_multi_omics_analysis), a genome-scale metabolic model of Saccharomyces cerevisiae S288C: 188 reactions (part 2 of 2).

- triglyceride (1-18:1, 2-18:1, 3-18:0) -> 0.887465 triglyceride backbone + 0.284483 C18:0 chain + 0.564934 C18:1 chain in the cytoplasm. triglyceride (1-18:1, 2-18:1, 3-18:0) [endoplasmic reticulum membrane] SLIME rxn, no gene assigned. pseudo-reaction part of the SLIMEr formalism (PR #112); units in mg/gDWh
- triglyceride (1-16:0, 2-16:1, 3-18:1) -> 0.831358 triglyceride backbone + 0.256429 C16:0 chain + 0.254413 C16:1 chain + 0.282467 C18:1 chain in the cytoplasm. triglyceride (1-16:0, 2-16:1, 3-18:1) [endoplasmic reticulum membrane] SLIME rxn, no gene assigned. pseudo-reaction part of the SLIMEr formalism (PR #112); units in mg/gDWh
- triglyceride (1-16:0, 2-18:1, 3-18:1) -> 0.859411 triglyceride backbone + 0.256429 C16:0 chain + 0.564934 C18:1 chain in the cytoplasm. triglyceride (1-16:0, 2-18:1, 3-18:1) [endoplasmic reticulum membrane] SLIME rxn, no gene assigned. pseudo-reaction part of the SLIMEr formalism (PR #112); units in mg/gDWh
- triglyceride (1-16:1, 2-16:1, 3-18:1) -> 0.829342 triglyceride backbone + 0.508826 C16:1 chain + 0.282467 C18:1 chain in the cytoplasm. triglyceride (1-16:1, 2-16:1, 3-18:1) [endoplasmic reticulum membrane] SLIME rxn, no gene assigned. pseudo-reaction part of the SLIMEr formalism (PR #112); units in mg/gDWh
- triglyceride (1-16:1, 2-18:1, 3-18:1) -> 0.857395 triglyceride backbone + 0.254413 C16:1 chain + 0.564934 C18:1 chain in the cytoplasm. triglyceride (1-16:1, 2-18:1, 3-18:1) [endoplasmic reticulum membrane] SLIME rxn, no gene assigned. pseudo-reaction part of the SLIMEr formalism (PR #112); units in mg/gDWh
- triglyceride (1-18:0, 2-16:1, 3-18:1) -> 0.859411 triglyceride backbone + 0.254413 C16:1 chain + 0.284483 C18:0 chain + 0.282467 C18:1 chain in the cytoplasm. triglyceride (1-18:0, 2-16:1, 3-18:1) [endoplasmic reticulum membrane] SLIME rxn, no gene assigned. pseudo-reaction part of the SLIMEr formalism (PR #112); units in mg/gDWh
- triglyceride (1-18:0, 2-18:1, 3-18:1) -> 0.887465 triglyceride backbone + 0.284483 C18:0 chain + 0.564934 C18:1 chain in the cytoplasm. triglyceride (1-18:0, 2-18:1, 3-18:1) [endoplasmic reticulum membrane] SLIME rxn, no gene assigned. pseudo-reaction part of the SLIMEr formalism (PR #112); units in mg/gDWh
- triglyceride (1-18:1, 2-16:1, 3-18:1) -> 0.857395 triglyceride backbone + 0.254413 C16:1 chain + 0.564934 C18:1 chain in the cytoplasm. triglyceride (1-18:1, 2-16:1, 3-18:1) [endoplasmic reticulum membrane] SLIME rxn, no gene assigned. pseudo-reaction part of the SLIMEr formalism (PR #112); units in mg/gDWh
- triglyceride (1-18:1, 2-18:1, 3-18:1) -> 0.885449 triglyceride backbone + 0.8474 C18:1 chain in the cytoplasm. triglyceride (1-18:1, 2-18:1, 3-18:1) [endoplasmic reticulum membrane] SLIME rxn, no gene assigned. pseudo-reaction part of the SLIMEr formalism (PR #112); units in mg/gDWh
- ceramide-1 (C24) -> 0.652142 ceramide backbone + 0.284483 C18:0 chain + 0.368644 C24:0 chain in the cytoplasm. ceramide-1 (C24) [Golgi] SLIME rxn, no gene assigned. pseudo-reaction part of the SLIMEr formalism (PR #112); units in mg/gDWh
- ceramide-1 (C26) -> 0.680196 ceramide backbone + 0.284483 C18:0 chain + 0.396698 C26:0 chain in the cytoplasm. ceramide-1 (C26) [Golgi] SLIME rxn, no gene assigned. pseudo-reaction part of the SLIMEr formalism (PR #112); units in mg/gDWh
- ceramide-2 (C24) -> 0.668141 ceramide backbone + 0.284483 C18:0 chain + 0.368644 C24:0 chain in the cytoplasm. ceramide-2 (C24) [Golgi] SLIME rxn, no gene assigned. pseudo-reaction part of the SLIMEr formalism (PR #112); units in mg/gDWh
- ceramide-2 (C26) -> 0.696195 ceramide backbone + 0.284483 C18:0 chain + 0.396698 C26:0 chain in the cytoplasm. ceramide-2 (C26) [Golgi] SLIME rxn, no gene assigned. pseudo-reaction part of the SLIMEr formalism (PR #112); units in mg/gDWh
- ceramide-2' (C24) -> 0.668141 ceramide backbone + 0.284483 C18:0 chain + 0.368644 C24:0 chain in the cytoplasm. ceramide-2' (C24) [Golgi] SLIME rxn, no gene assigned. pseudo-reaction part of the SLIMEr formalism (PR #112); units in mg/gDWh
- ceramide-2' (C26) -> 0.696195 ceramide backbone + 0.284483 C18:0 chain + 0.396698 C26:0 chain in the cytoplasm. ceramide-2' (C26) [Golgi] SLIME rxn, no gene assigned. pseudo-reaction part of the SLIMEr formalism (PR #112); units in mg/gDWh
- ceramide-3 (C24) -> 0.684141 ceramide backbone + 0.284483 C18:0 chain + 0.368644 C24:0 chain in the cytoplasm. ceramide-3 (C24) [Golgi] SLIME rxn, no gene assigned. pseudo-reaction part of the SLIMEr formalism (PR #112); units in mg/gDWh
- ceramide-3 (C26) -> 0.712194 ceramide backbone + 0.284483 C18:0 chain + 0.396698 C26:0 chain in the cytoplasm. ceramide-3 (C26) [Golgi] SLIME rxn, no gene assigned. pseudo-reaction part of the SLIMEr formalism (PR #112); units in mg/gDWh
- ceramide-4 (C24) -> 0.70014 ceramide backbone + 0.284483 C18:0 chain + 0.368644 C24:0 chain in the cytoplasm. ceramide-4 (C24) [Golgi] SLIME rxn, no gene assigned. pseudo-reaction part of the SLIMEr formalism (PR #112); units in mg/gDWh
- ceramide-4 (C26) -> 0.728194 ceramide backbone + 0.284483 C18:0 chain + 0.396698 C26:0 chain in the cytoplasm. ceramide-4 (C26) [Golgi] SLIME rxn, no gene assigned. pseudo-reaction part of the SLIMEr formalism (PR #112); units in mg/gDWh
- phytosphingosine -> 0.317513 long-chain base backbone + 0.284483 C18:0 chain in the cytoplasm. phytosphingosine [endoplasmic reticulum] SLIME rxn, no gene assigned. pseudo-reaction part of the SLIMEr formalism (PR #112); units in mg/gDWh
- phytosphingosine 1-phosphate -> 0.397493 long-chain base phosphate backbone + 0.284483 C18:0 chain in the cytoplasm. phytosphingosine 1-phosphate [endoplasmic reticulum] SLIME rxn, no gene assigned. pseudo-reaction part of the SLIMEr formalism (PR #112); units in mg/gDWh
- sphinganine -> 0.302521 long-chain base backbone + 0.284483 C18:0 chain in the cytoplasm. sphinganine [endoplasmic reticulum] SLIME rxn, no gene assigned. pseudo-reaction part of the SLIMEr formalism (PR #112); units in mg/gDWh
- sphinganine 1-phosphate -> 0.380485 long-chain base phosphate backbone + 0.284483 C18:0 chain in the cytoplasm. sphinganine 1-phosphate [endoplasmic reticulum] SLIME rxn, no gene assigned. pseudo-reaction part of the SLIMEr formalism (PR #112); units in mg/gDWh
- phosphatidate (1-16:0, 2-16:1) -> 0.64487 phosphatidate backbone + 0.256429 C16:0 chain + 0.254413 C16:1 chain in the cytoplasm. phosphatidate (1-16:0, 2-16:1) [endoplasmic reticulum membrane] SLIME rxn, no gene assigned. pseudo-reaction part of the SLIMEr formalism (PR #112); units in mg/gDWh
- phosphatidate (1-16:0, 2-18:1) -> 0.67494 phosphatidate backbone + 0.256429 C16:0 chain + 0.282467 C18:1 chain in the cytoplasm. phosphatidate (1-16:0, 2-18:1) [endoplasmic reticulum membrane] SLIME rxn, no gene assigned. pseudo-reaction part of the SLIMEr formalism (PR #112); units in mg/gDWh
- phosphatidate (1-16:1, 2-16:1) -> 0.64487 phosphatidate backbone + 0.508826 C16:1 chain in the cytoplasm. phosphatidate (1-16:1, 2-16:1) [endoplasmic reticulum membrane] SLIME rxn, no gene assigned. pseudo-reaction part of the SLIMEr formalism (PR #112); units in mg/gDWh
- phosphatidate (1-16:1, 2-18:1) -> 0.672924 phosphatidate backbone + 0.254413 C16:1 chain + 0.282467 C18:1 chain in the cytoplasm. phosphatidate (1-16:1, 2-18:1) [endoplasmic reticulum membrane] SLIME rxn, no gene assigned. pseudo-reaction part of the SLIMEr formalism (PR #112); units in mg/gDWh
- phosphatidate (1-18:0, 2-16:1) -> 0.67494 phosphatidate backbone + 0.254413 C16:1 chain + 0.284483 C18:0 chain in the cytoplasm. phosphatidate (1-18:0, 2-16:1) [endoplasmic reticulum membrane] SLIME rxn, no gene assigned. pseudo-reaction part of the SLIMEr formalism (PR #112); units in mg/gDWh
- phosphatidate (1-18:0, 2-18:1) -> 0.702993 phosphatidate backbone + 0.284483 C18:0 chain + 0.282467 C18:1 chain in the cytoplasm. phosphatidate (1-18:0, 2-18:1) [endoplasmic reticulum membrane] SLIME rxn, no gene assigned. pseudo-reaction part of the SLIMEr formalism (PR #112); units in mg/gDWh
- phosphatidate (1-18:1, 2-16:1) -> 0.672924 phosphatidate backbone + 0.254413 C16:1 chain + 0.282467 C18:1 chain in the cytoplasm. phosphatidate (1-18:1, 2-16:1) [endoplasmic reticulum membrane] SLIME rxn, no gene assigned. pseudo-reaction part of the SLIMEr formalism (PR #112); units in mg/gDWh
- phosphatidate (1-18:1, 2-18:1) -> 0.700978 phosphatidate backbone + 0.564934 C18:1 chain in the cytoplasm. phosphatidate (1-18:1, 2-18:1) [endoplasmic reticulum membrane] SLIME rxn, no gene assigned. pseudo-reaction part of the SLIMEr formalism (PR #112); units in mg/gDWh
- diglyceride (1-16:0, 2-16:1) -> 0.568922 diglyceride backbone + 0.256429 C16:0 chain + 0.254413 C16:1 chain in the cytoplasm. diglyceride (1-16:0, 2-16:1) [endoplasmic reticulum membrane] SLIME rxn, no gene assigned. pseudo-reaction part of the SLIMEr formalism (PR #112); units in mg/gDWh
- diglyceride (1-16:0, 2-18:1) -> 0.59496 diglyceride backbone + 0.256429 C16:0 chain + 0.282467 C18:1 chain in the cytoplasm. diglyceride (1-16:0, 2-18:1) [endoplasmic reticulum membrane] SLIME rxn, no gene assigned. pseudo-reaction part of the SLIMEr formalism (PR #112); units in mg/gDWh
- diglyceride (1-16:1, 2-16:1) -> 0.56489 diglyceride backbone + 0.508826 C16:1 chain in the cytoplasm. diglyceride (1-16:1, 2-16:1) [endoplasmic reticulum membrane] SLIME rxn, no gene assigned. pseudo-reaction part of the SLIMEr formalism (PR #112); units in mg/gDWh
- diglyceride (1-16:1, 2-18:1) -> 0.592944 diglyceride backbone + 0.254413 C16:1 chain + 0.282467 C18:1 chain in the cytoplasm. diglyceride (1-16:1, 2-18:1) [endoplasmic reticulum membrane] SLIME rxn, no gene assigned. pseudo-reaction part of the SLIMEr formalism (PR #112); units in mg/gDWh
- diglyceride (1-18:0, 2-16:1) -> 0.59496 diglyceride backbone + 0.254413 C16:1 chain + 0.284483 C18:0 chain in the cytoplasm. diglyceride (1-18:0, 2-16:1) [endoplasmic reticulum membrane] SLIME rxn, no gene assigned. pseudo-reaction part of the SLIMEr formalism (PR #112); units in mg/gDWh
- diglyceride (1-18:0, 2-18:1) -> 0.623014 diglyceride backbone + 0.284483 C18:0 chain + 0.282467 C18:1 chain in the cytoplasm. diglyceride (1-18:0, 2-18:1) [endoplasmic reticulum membrane] SLIME rxn, no gene assigned. pseudo-reaction part of the SLIMEr formalism (PR #112); units in mg/gDWh
- diglyceride (1-18:1, 2-16:1) -> 0.592944 diglyceride backbone + 0.254413 C16:1 chain + 0.282467 C18:1 chain in the cytoplasm. diglyceride (1-18:1, 2-16:1) [endoplasmic reticulum membrane] SLIME rxn, no gene assigned. pseudo-reaction part of the SLIMEr formalism (PR #112); units in mg/gDWh
- diglyceride (1-18:1, 2-18:1) -> 0.620998 diglyceride backbone + 0.564934 C18:1 chain in the cytoplasm. diglyceride (1-18:1, 2-18:1) [endoplasmic reticulum membrane] SLIME rxn, no gene assigned. pseudo-reaction part of the SLIMEr formalism (PR #112); units in mg/gDWh
- sn-2-acyl-1-lysophosphatidylinositol (16:1) -> 0.564567 sn-2-acyl-1-lysophosphatidylinositol backbone + 0.254413 C16:1 chain in the cytoplasm. sn-2-acyl-1-lysophosphatidylinositol (16:1) [endoplasmic reticulum membrane] SLIME rxn, no gene assigned. pseudo-reaction part of the SLIMEr formalism (PR #112); units in mg/gDWh
- sn-2-acyl-1-lysophosphatidylinositol (18:1) -> 0.592621 sn-2-acyl-1-lysophosphatidylinositol backbone + 0.282467 C18:1 chain in the cytoplasm. sn-2-acyl-1-lysophosphatidylinositol (18:1) [endoplasmic reticulum membrane] SLIME rxn, no gene assigned. pseudo-reaction part of the SLIMEr formalism (PR #112); units in mg/gDWh
- phosphatidylglycerol (1-16:0, 2-16:1) -> 0.720965 phosphatidylglycerol backbone + 0.256429 C16:0 chain + 0.254413 C16:1 chain in the cytoplasm. phosphatidylglycerol (1-16:0, 2-16:1) [mitochondrial membrane] SLIME rxn, no gene assigned. pseudo-reaction part of the SLIMEr formalism (PR #112); units in mg/gDWh
- phosphatidylglycerol (1-16:1, 2-16:1) -> 0.71895 phosphatidylglycerol backbone + 0.508826 C16:1 chain in the cytoplasm. phosphatidylglycerol (1-16:1, 2-16:1) [mitochondrial membrane] SLIME rxn, no gene assigned. pseudo-reaction part of the SLIMEr formalism (PR #112); units in mg/gDWh
- phosphatidylglycerol (1-18:0, 2-16:1) -> 0.749019 phosphatidylglycerol backbone + 0.254413 C16:1 chain + 0.284483 C18:0 chain in the cytoplasm. phosphatidylglycerol (1-18:0, 2-16:1) [mitochondrial membrane] SLIME rxn, no gene assigned. pseudo-reaction part of the SLIMEr formalism (PR #112); units in mg/gDWh
- phosphatidylglycerol (1-18:1, 2-16:1) -> 0.747003 phosphatidylglycerol backbone + 0.254413 C16:1 chain + 0.282467 C18:1 chain in the cytoplasm. phosphatidylglycerol (1-18:1, 2-16:1) [mitochondrial membrane] SLIME rxn, no gene assigned. pseudo-reaction part of the SLIMEr formalism (PR #112); units in mg/gDWh
- phosphatidylglycerol (1-16:0, 2-18:1) -> 0.749019 phosphatidylglycerol backbone + 0.256429 C16:0 chain + 0.282467 C18:1 chain in the cytoplasm. phosphatidylglycerol (1-16:0, 2-18:1) [mitochondrial membrane] SLIME rxn, no gene assigned. pseudo-reaction part of the SLIMEr formalism (PR #112); units in mg/gDWh
- phosphatidylglycerol (1-16:1, 2-18:1) -> 0.747003 phosphatidylglycerol backbone + 0.254413 C16:1 chain + 0.282467 C18:1 chain in the cytoplasm. phosphatidylglycerol (1-16:1, 2-18:1) [mitochondrial membrane] SLIME rxn, no gene assigned. pseudo-reaction part of the SLIMEr formalism (PR #112); units in mg/gDWh
- cardiolipin (1-16:0, 2-16:1, 3-16:0, 4-16:1) -> 1.35185 cardiolipin backbone + 0.512858 C16:0 chain + 0.508826 C16:1 chain in the cytoplasm. cardiolipin (1-16:0, 2-16:1, 3-16:0, 4-16:1) [mitochondrial membrane] SLIME rxn, no gene assigned. pseudo-reaction part of the SLIMEr formalism (PR #112); units in mg/gDWh
- cardiolipin (1-16:0, 2-16:1, 3-16:1, 4-16:1) -> 1.34782 cardiolipin backbone + 0.256429 C16:0 chain + 0.763239 C16:1 chain in the cytoplasm. cardiolipin (1-16:0, 2-16:1, 3-16:1, 4-16:1) [mitochondrial membrane] SLIME rxn, no gene assigned. pseudo-reaction part of the SLIMEr formalism (PR #112); units in mg/gDWh
- cardiolipin (1-16:0, 2-16:1, 3-18:0, 4-16:1) -> 1.37991 cardiolipin backbone + 0.256429 C16:0 chain + 0.508826 C16:1 chain + 0.284483 C18:0 chain in the cytoplasm. cardiolipin (1-16:0, 2-16:1, 3-18:0, 4-16:1) [mitochondrial membrane] SLIME rxn, no gene assigned. pseudo-reaction part of the SLIMEr formalism (PR #112); units in mg/gDWh
- cardiolipin (1-16:0, 2-16:1, 3-18:1, 4-16:1) -> 1.37587 cardiolipin backbone + 0.256429 C16:0 chain + 0.508826 C16:1 chain + 0.282467 C18:1 chain in the cytoplasm. cardiolipin (1-16:0, 2-16:1, 3-18:1, 4-16:1) [mitochondrial membrane] SLIME rxn, no gene assigned. pseudo-reaction part of the SLIMEr formalism (PR #112); units in mg/gDWh
- cardiolipin (1-16:0, 2-16:1, 3-16:0, 4-18:1) -> 1.37991 cardiolipin backbone + 0.512858 C16:0 chain + 0.254413 C16:1 chain + 0.282467 C18:1 chain in the cytoplasm. cardiolipin (1-16:0, 2-16:1, 3-16:0, 4-18:1) [mitochondrial membrane] SLIME rxn, no gene assigned. pseudo-reaction part of the SLIMEr formalism (PR #112); units in mg/gDWh
- cardiolipin (1-16:0, 2-16:1, 3-16:1, 4-18:1) -> 1.37587 cardiolipin backbone + 0.256429 C16:0 chain + 0.508826 C16:1 chain + 0.282467 C18:1 chain in the cytoplasm. cardiolipin (1-16:0, 2-16:1, 3-16:1, 4-18:1) [mitochondrial membrane] SLIME rxn, no gene assigned. pseudo-reaction part of the SLIMEr formalism (PR #112); units in mg/gDWh
- cardiolipin (1-16:1, 2-16:1, 3-16:0, 4-16:1) -> 1.34984 cardiolipin backbone + 0.256429 C16:0 chain + 0.763239 C16:1 chain in the cytoplasm. cardiolipin (1-16:1, 2-16:1, 3-16:0, 4-16:1) [mitochondrial membrane] SLIME rxn, no gene assigned. pseudo-reaction part of the SLIMEr formalism (PR #112); units in mg/gDWh
- cardiolipin (1-16:1, 2-16:1, 3-16:1, 4-16:1) -> 1.3458 cardiolipin backbone + 1.01765 C16:1 chain in the cytoplasm. cardiolipin (1-16:1, 2-16:1, 3-16:1, 4-16:1) [mitochondrial membrane] SLIME rxn, no gene assigned. pseudo-reaction part of the SLIMEr formalism (PR #112); units in mg/gDWh
- cardiolipin (1-16:1, 2-16:1, 3-18:0, 4-16:1) -> 1.37789 cardiolipin backbone + 0.763239 C16:1 chain + 0.284483 C18:0 chain in the cytoplasm. cardiolipin (1-16:1, 2-16:1, 3-18:0, 4-16:1) [mitochondrial membrane] SLIME rxn, no gene assigned. pseudo-reaction part of the SLIMEr formalism (PR #112); units in mg/gDWh
- cardiolipin (1-16:1, 2-16:1, 3-18:1, 4-16:1) -> 1.37386 cardiolipin backbone + 0.763239 C16:1 chain + 0.282467 C18:1 chain in the cytoplasm. cardiolipin (1-16:1, 2-16:1, 3-18:1, 4-16:1) [mitochondrial membrane] SLIME rxn, no gene assigned. pseudo-reaction part of the SLIMEr formalism (PR #112); units in mg/gDWh
- cardiolipin (1-16:1, 2-16:1, 3-16:0, 4-18:1) -> 1.37789 cardiolipin backbone + 0.256429 C16:0 chain + 0.508826 C16:1 chain + 0.282467 C18:1 chain in the cytoplasm. cardiolipin (1-16:1, 2-16:1, 3-16:0, 4-18:1) [mitochondrial membrane] SLIME rxn, no gene assigned. pseudo-reaction part of the SLIMEr formalism (PR #112); units in mg/gDWh
- cardiolipin (1-16:1, 2-16:1, 3-16:1, 4-18:1) -> 1.37386 cardiolipin backbone + 0.763239 C16:1 chain + 0.282467 C18:1 chain in the cytoplasm. cardiolipin (1-16:1, 2-16:1, 3-16:1, 4-18:1) [mitochondrial membrane] SLIME rxn, no gene assigned. pseudo-reaction part of the SLIMEr formalism (PR #112); units in mg/gDWh
- cardiolipin (1-18:0, 2-16:1, 3-16:0, 4-16:1) -> 1.37991 cardiolipin backbone + 0.256429 C16:0 chain + 0.508826 C16:1 chain + 0.284483 C18:0 chain in the cytoplasm. cardiolipin (1-18:0, 2-16:1, 3-16:0, 4-16:1) [mitochondrial membrane] SLIME rxn, no gene assigned. pseudo-reaction part of the SLIMEr formalism (PR #112); units in mg/gDWh
- cardiolipin (1-18:0, 2-16:1, 3-16:1, 4-16:1) -> 1.37587 cardiolipin backbone + 0.763239 C16:1 chain + 0.284483 C18:0 chain in the cytoplasm. cardiolipin (1-18:0, 2-16:1, 3-16:1, 4-16:1) [mitochondrial membrane] SLIME rxn, no gene assigned. pseudo-reaction part of the SLIMEr formalism (PR #112); units in mg/gDWh
- cardiolipin (1-18:0, 2-16:1, 3-18:0, 4-16:1) -> 1.40796 cardiolipin backbone + 0.508826 C16:1 chain + 0.568965 C18:0 chain in the cytoplasm. cardiolipin (1-18:0, 2-16:1, 3-18:0, 4-16:1) [mitochondrial membrane] SLIME rxn, no gene assigned. pseudo-reaction part of the SLIMEr formalism (PR #112); units in mg/gDWh
- cardiolipin (1-18:0, 2-16:1, 3-18:1, 4-16:1) -> 1.40393 cardiolipin backbone + 0.508826 C16:1 chain + 0.284483 C18:0 chain + 0.282467 C18:1 chain in the cytoplasm. cardiolipin (1-18:0, 2-16:1, 3-18:1, 4-16:1) [mitochondrial membrane] SLIME rxn, no gene assigned. pseudo-reaction part of the SLIMEr formalism (PR #112); units in mg/gDWh
- cardiolipin (1-18:0, 2-16:1, 3-16:0, 4-18:1) -> 1.40796 cardiolipin backbone + 0.256429 C16:0 chain + 0.254413 C16:1 chain + 0.284483 C18:0 chain + 0.282467 C18:1 chain in the cytoplasm. cardiolipin (1-18:0, 2-16:1, 3-16:0, 4-18:1) [mitochondrial membrane] SLIME rxn, no gene assigned. pseudo-reaction part of the SLIMEr formalism (PR #112); units in mg/gDWh
- cardiolipin (1-18:0, 2-16:1, 3-16:1, 4-18:1) -> 1.40393 cardiolipin backbone + 0.508826 C16:1 chain + 0.284483 C18:0 chain + 0.282467 C18:1 chain in the cytoplasm. cardiolipin (1-18:0, 2-16:1, 3-16:1, 4-18:1) [mitochondrial membrane] SLIME rxn, no gene assigned. pseudo-reaction part of the SLIMEr formalism (PR #112); units in mg/gDWh
- cardiolipin (1-18:1, 2-16:1, 3-16:0, 4-16:1) -> 1.37789 cardiolipin backbone + 0.256429 C16:0 chain + 0.508826 C16:1 chain + 0.282467 C18:1 chain in the cytoplasm. cardiolipin (1-18:1, 2-16:1, 3-16:0, 4-16:1) [mitochondrial membrane] SLIME rxn, no gene assigned. pseudo-reaction part of the SLIMEr formalism (PR #112); units in mg/gDWh
- cardiolipin (1-18:1, 2-16:1, 3-16:1, 4-16:1) -> 1.37386 cardiolipin backbone + 0.763239 C16:1 chain + 0.282467 C18:1 chain in the cytoplasm. cardiolipin (1-18:1, 2-16:1, 3-16:1, 4-16:1) [mitochondrial membrane] SLIME rxn, no gene assigned. pseudo-reaction part of the SLIMEr formalism (PR #112); units in mg/gDWh
- cardiolipin (1-18:1, 2-16:1, 3-18:0, 4-16:1) -> 1.40594 cardiolipin backbone + 0.508826 C16:1 chain + 0.284483 C18:0 chain + 0.282467 C18:1 chain in the cytoplasm. cardiolipin (1-18:1, 2-16:1, 3-18:0, 4-16:1) [mitochondrial membrane] SLIME rxn, no gene assigned. pseudo-reaction part of the SLIMEr formalism (PR #112); units in mg/gDWh
- cardiolipin (1-18:1, 2-16:1, 3-18:1, 4-16:1) -> 1.40191 cardiolipin backbone + 0.508826 C16:1 chain + 0.564934 C18:1 chain in the cytoplasm. cardiolipin (1-18:1, 2-16:1, 3-18:1, 4-16:1) [mitochondrial membrane] SLIME rxn, no gene assigned. pseudo-reaction part of the SLIMEr formalism (PR #112); units in mg/gDWh
- cardiolipin (1-18:1, 2-16:1, 3-16:0, 4-18:1) -> 1.40594 cardiolipin backbone + 0.256429 C16:0 chain + 0.254413 C16:1 chain + 0.564934 C18:1 chain in the cytoplasm. cardiolipin (1-18:1, 2-16:1, 3-16:0, 4-18:1) [mitochondrial membrane] SLIME rxn, no gene assigned. pseudo-reaction part of the SLIMEr formalism (PR #112); units in mg/gDWh
- cardiolipin (1-18:1, 2-16:1, 3-16:1, 4-18:1) -> 1.40191 cardiolipin backbone + 0.508826 C16:1 chain + 0.564934 C18:1 chain in the cytoplasm. cardiolipin (1-18:1, 2-16:1, 3-16:1, 4-18:1) [mitochondrial membrane] SLIME rxn, no gene assigned. pseudo-reaction part of the SLIMEr formalism (PR #112); units in mg/gDWh
- cardiolipin (1-16:0, 2-18:1, 3-16:0, 4-16:1) -> 1.37991 cardiolipin backbone + 0.512858 C16:0 chain + 0.254413 C16:1 chain + 0.282467 C18:1 chain in the cytoplasm. cardiolipin (1-16:0, 2-18:1, 3-16:0, 4-16:1) [mitochondrial membrane] SLIME rxn, no gene assigned. pseudo-reaction part of the SLIMEr formalism (PR #112); units in mg/gDWh
- cardiolipin (1-16:0, 2-18:1, 3-16:1, 4-16:1) -> 1.37587 cardiolipin backbone + 0.256429 C16:0 chain + 0.508826 C16:1 chain + 0.282467 C18:1 chain in the cytoplasm. cardiolipin (1-16:0, 2-18:1, 3-16:1, 4-16:1) [mitochondrial membrane] SLIME rxn, no gene assigned. pseudo-reaction part of the SLIMEr formalism (PR #112); units in mg/gDWh
- cardiolipin (1-16:0, 2-18:1, 3-18:0, 4-16:1) -> 1.40796 cardiolipin backbone + 0.256429 C16:0 chain + 0.254413 C16:1 chain + 0.284483 C18:0 chain + 0.282467 C18:1 chain in the cytoplasm. cardiolipin (1-16:0, 2-18:1, 3-18:0, 4-16:1) [mitochondrial membrane] SLIME rxn, no gene assigned. pseudo-reaction part of the SLIMEr formalism (PR #112); units in mg/gDWh
- cardiolipin (1-16:0, 2-18:1, 3-18:1, 4-16:1) -> 1.40393 cardiolipin backbone + 0.256429 C16:0 chain + 0.254413 C16:1 chain + 0.564934 C18:1 chain in the cytoplasm. cardiolipin (1-16:0, 2-18:1, 3-18:1, 4-16:1) [mitochondrial membrane] SLIME rxn, no gene assigned. pseudo-reaction part of the SLIMEr formalism (PR #112); units in mg/gDWh
- cardiolipin (1-16:0, 2-18:1, 3-16:0, 4-18:1) -> 1.40796 cardiolipin backbone + 0.512858 C16:0 chain + 0.564934 C18:1 chain in the cytoplasm. cardiolipin (1-16:0, 2-18:1, 3-16:0, 4-18:1) [mitochondrial membrane] SLIME rxn, no gene assigned. pseudo-reaction part of the SLIMEr formalism (PR #112); units in mg/gDWh
- cardiolipin (1-16:0, 2-18:1, 3-16:1, 4-18:1) -> 1.40393 cardiolipin backbone + 0.256429 C16:0 chain + 0.254413 C16:1 chain + 0.564934 C18:1 chain in the cytoplasm. cardiolipin (1-16:0, 2-18:1, 3-16:1, 4-18:1) [mitochondrial membrane] SLIME rxn, no gene assigned. pseudo-reaction part of the SLIMEr formalism (PR #112); units in mg/gDWh
- cardiolipin (1-16:1, 2-18:1, 3-16:0, 4-16:1) -> 1.37789 cardiolipin backbone + 0.256429 C16:0 chain + 0.508826 C16:1 chain + 0.282467 C18:1 chain in the cytoplasm. cardiolipin (1-16:1, 2-18:1, 3-16:0, 4-16:1) [mitochondrial membrane] SLIME rxn, no gene assigned. pseudo-reaction part of the SLIMEr formalism (PR #112); units in mg/gDWh
- cardiolipin (1-16:1, 2-18:1, 3-16:1, 4-16:1) -> 1.37386 cardiolipin backbone + 0.763239 C16:1 chain + 0.282467 C18:1 chain in the cytoplasm. cardiolipin (1-16:1, 2-18:1, 3-16:1, 4-16:1) [mitochondrial membrane] SLIME rxn, no gene assigned. pseudo-reaction part of the SLIMEr formalism (PR #112); units in mg/gDWh
- cardiolipin (1-16:1, 2-18:1, 3-18:0, 4-16:1) -> 1.40594 cardiolipin backbone + 0.508826 C16:1 chain + 0.284483 C18:0 chain + 0.282467 C18:1 chain in the cytoplasm. cardiolipin (1-16:1, 2-18:1, 3-18:0, 4-16:1) [mitochondrial membrane] SLIME rxn, no gene assigned. pseudo-reaction part of the SLIMEr formalism (PR #112); units in mg/gDWh
- cardiolipin (1-16:1, 2-18:1, 3-18:1, 4-16:1) -> 1.40191 cardiolipin backbone + 0.508826 C16:1 chain + 0.564934 C18:1 chain in the cytoplasm. cardiolipin (1-16:1, 2-18:1, 3-18:1, 4-16:1) [mitochondrial membrane] SLIME rxn, no gene assigned. pseudo-reaction part of the SLIMEr formalism (PR #112); units in mg/gDWh
- cardiolipin (1-16:1, 2-18:1, 3-16:0, 4-18:1) -> 1.40594 cardiolipin backbone + 0.256429 C16:0 chain + 0.254413 C16:1 chain + 0.564934 C18:1 chain in the cytoplasm. cardiolipin (1-16:1, 2-18:1, 3-16:0, 4-18:1) [mitochondrial membrane] SLIME rxn, no gene assigned. pseudo-reaction part of the SLIMEr formalism (PR #112); units in mg/gDWh
- cardiolipin (1-16:1, 2-18:1, 3-16:1, 4-18:1) -> 1.40191 cardiolipin backbone + 0.508826 C16:1 chain + 0.564934 C18:1 chain in the cytoplasm. cardiolipin (1-16:1, 2-18:1, 3-16:1, 4-18:1) [mitochondrial membrane] SLIME rxn, no gene assigned. pseudo-reaction part of the SLIMEr formalism (PR #112); units in mg/gDWh
- cardiolipin (1-18:1, 2-18:1, 3-16:0, 4-16:1) -> 1.40594 cardiolipin backbone + 0.256429 C16:0 chain + 0.254413 C16:1 chain + 0.564934 C18:1 chain in the cytoplasm. cardiolipin (1-18:1, 2-18:1, 3-16:0, 4-16:1) [mitochondrial membrane] SLIME rxn, no gene assigned. pseudo-reaction part of the SLIMEr formalism (PR #112); units in mg/gDWh
- cardiolipin (1-18:1, 2-18:1, 3-16:1, 4-16:1) -> 1.40191 cardiolipin backbone + 0.508826 C16:1 chain + 0.564934 C18:1 chain in the cytoplasm. cardiolipin (1-18:1, 2-18:1, 3-16:1, 4-16:1) [mitochondrial membrane] SLIME rxn, no gene assigned. pseudo-reaction part of the SLIMEr formalism (PR #112); units in mg/gDWh
- cardiolipin (1-18:1, 2-18:1, 3-18:0, 4-16:1) -> 1.434 cardiolipin backbone + 0.254413 C16:1 chain + 0.284483 C18:0 chain + 0.564934 C18:1 chain in the cytoplasm. cardiolipin (1-18:1, 2-18:1, 3-18:0, 4-16:1) [mitochondrial membrane] SLIME rxn, no gene assigned. pseudo-reaction part of the SLIMEr formalism (PR #112); units in mg/gDWh
- cardiolipin (1-18:1, 2-18:1, 3-18:1, 4-16:1) -> 1.42997 cardiolipin backbone + 0.254413 C16:1 chain + 0.8474 C18:1 chain in the cytoplasm. cardiolipin (1-18:1, 2-18:1, 3-18:1, 4-16:1) [mitochondrial membrane] SLIME rxn, no gene assigned. pseudo-reaction part of the SLIMEr formalism (PR #112); units in mg/gDWh
- cardiolipin (1-18:1, 2-18:1, 3-16:0, 4-18:1) -> 1.434 cardiolipin backbone + 0.256429 C16:0 chain + 0.8474 C18:1 chain in the cytoplasm. cardiolipin (1-18:1, 2-18:1, 3-16:0, 4-18:1) [mitochondrial membrane] SLIME rxn, no gene assigned. pseudo-reaction part of the SLIMEr formalism (PR #112); units in mg/gDWh
- cardiolipin (1-18:1, 2-18:1, 3-16:1, 4-18:1) -> 1.42997 cardiolipin backbone + 0.254413 C16:1 chain + 0.8474 C18:1 chain in the cytoplasm. cardiolipin (1-18:1, 2-18:1, 3-16:1, 4-18:1) [mitochondrial membrane] SLIME rxn, no gene assigned. pseudo-reaction part of the SLIMEr formalism (PR #112); units in mg/gDWh
- cardiolipin (1-16:0, 2-16:1, 3-18:1, 4-18:1) -> 1.40393 cardiolipin backbone + 0.256429 C16:0 chain + 0.254413 C16:1 chain + 0.564934 C18:1 chain in the cytoplasm. cardiolipin (1-16:0, 2-16:1, 3-18:1, 4-18:1) [mitochondrial membrane] SLIME rxn, no gene assigned. pseudo-reaction part of the SLIMEr formalism (PR #112); units in mg/gDWh
- cardiolipin (1-16:1, 2-16:1, 3-18:1, 4-18:1) -> 1.40191 cardiolipin backbone + 0.508826 C16:1 chain + 0.564934 C18:1 chain in the cytoplasm. cardiolipin (1-16:1, 2-16:1, 3-18:1, 4-18:1) [mitochondrial membrane] SLIME rxn, no gene assigned. pseudo-reaction part of the SLIMEr formalism (PR #112); units in mg/gDWh
- cardiolipin (1-18:0, 2-16:1, 3-18:1, 4-18:1) -> 1.43198 cardiolipin backbone + 0.254413 C16:1 chain + 0.284483 C18:0 chain + 0.564934 C18:1 chain in the cytoplasm. cardiolipin (1-18:0, 2-16:1, 3-18:1, 4-18:1) [mitochondrial membrane] SLIME rxn, no gene assigned. pseudo-reaction part of the SLIMEr formalism (PR #112); units in mg/gDWh
- cardiolipin (1-18:1, 2-16:1, 3-18:1, 4-18:1) -> 1.42997 cardiolipin backbone + 0.254413 C16:1 chain + 0.8474 C18:1 chain in the cytoplasm. cardiolipin (1-18:1, 2-16:1, 3-18:1, 4-18:1) [mitochondrial membrane] SLIME rxn, no gene assigned. pseudo-reaction part of the SLIMEr formalism (PR #112); units in mg/gDWh
- cardiolipin (1-16:0, 2-18:1, 3-18:1, 4-18:1) -> 1.43198 cardiolipin backbone + 0.256429 C16:0 chain + 0.8474 C18:1 chain in the cytoplasm. cardiolipin (1-16:0, 2-18:1, 3-18:1, 4-18:1) [mitochondrial membrane] SLIME rxn, no gene assigned. pseudo-reaction part of the SLIMEr formalism (PR #112); units in mg/gDWh
- cardiolipin (1-16:1, 2-18:1, 3-18:1, 4-18:1) -> 1.42997 cardiolipin backbone + 0.254413 C16:1 chain + 0.8474 C18:1 chain in the cytoplasm. cardiolipin (1-16:1, 2-18:1, 3-18:1, 4-18:1) [mitochondrial membrane] SLIME rxn, no gene assigned. pseudo-reaction part of the SLIMEr formalism (PR #112); units in mg/gDWh

Subsystem: SLIME reaction